Organism: Veillonella atypica ACS-049-V-Sch6
Category: Metabolite Pathway / Metabolic
Propagated by homology from SMP0290490

Summary
The benzoate degradation pathway involves the conversion of benzoate into intermediates that can enter central metabolic pathways such as the TCA cycle. This process is mediated by the catBCIJFD operon, which encodes enzymes responsible for the ortho-cleavage pathway of catechol, a key intermediate in benzoate catabolism. The catBCIJFD operon is made up of 6 genes (catB, catC, catI, catJ, catF and catD). It is regulated by two genes outside of the operon - CatM and an adjacent gene, benM, which encode LysR-type transcriptional regulators that can act both as activators and repressors of the catBCIJFD operon. cis,cis-muconate (CCM), produced from catechol ring cleavage, interacts with the LysR-type transcriptional regulator, to activate expression catBCIJFD operon. catB encodes Muconate cycloisomerase 1, an enzyme that converts cis,cis-muconate (a product of catechol cleavage) into muconolactone, catC encodes Muconolactone Delta-isomerase, which converts muconolactone into beta-ketoadipate enol-lactone, catD encodes β-ketoadipate enol-lactone hydrolase II also referred to as 3-oxoadipate enol-lactonase 2, which catalyzes the formation of beta-ketoadipate from beta-ketoadipate enol-lactone, catI and catJ encode 3-oxoadipate CoA-transferase subunit A and 3-oxoadipate CoA-transferase subunit B, which catalyze conversion of beta-ketoadipate to beta-ketoadipyl-CoA and lastly, catF encodes Beta-ketoadipyl-CoA thiolase, which converts beta-ketoadipyl-CoA into Succinyl-CoA and Acetyl-CoA which can then enter the TCA cycle.

Pathway: Benzoate degradation (catBCIJFD Operon activation) (SMP0536934)